One subsystem of 469616.30 (emmamglass/PATHGENN), a genome-scale metabolic model of Fusobacterium mortiferum ATCC 9817: 4 reactions and 16 genes.
The model file names no subsystems; reactions are grouped by the subsystem or pathway that their identifiers have in BiGG, VMH, KEGG or MetaCyc, so a group may be only a fragment of its pathway.
Gene identifiers with a prefix, such as str:Sterm_2402, appear to be sequence matches in KEGG and can belong to other species.

1. Dtdp-4-Dehydrorhamnose Reductase, EC 1.1.1.133
   dTDP-4-oxo-L-rhamnose + NADPH + H+ <=> dTDP-rhamnose + NADP  (cytosol)
   Genes: str:Sterm_2402 or fmo:C4N19_00410

2. Hexokinase, EC 2.7.1.1, 2.7.1.2
   D-Glucose + ATP <=> ADP + H+ + D-glucose-6-phosphate  (cytosol)
   Genes: pto:PTO1216 or myl:C3E77_01360 or bce:BC0441 or fmo:C4N19_04710 or dtu:Dtur_1680 or brh:RBRH_01407 or fmo:C4N19_01680 or upv:EJN92_03410 or bam:Bamb_0825 or fmo:C4N19_05370 or bip:Bint_1051 or pmo:Pmob_0855

3. Dttp:Alpha-D-Glucose-1-Phosphate Thymidylyltransferase, EC 2.7.7.24
   Glucose-1-phosphate + TTP <=> PPi + dTDPglucose  (cytosol)
   Genes: fmo:C4N19_04990

4. Dtdp-Glucose 4,6-Dehydratase, EC 4.2.1.46
   dTDPglucose => dTDP-4-oxo-6-deoxy-D-glucose + H2O  (cytosol)
   Genes: fmo:C4N19_05405

Genes: str:Sterm_2402, fmo:C4N19_00410, fmo:C4N19_05405, pto:PTO1216, myl:C3E77_01360, bce:BC0441, fmo:C4N19_04710, dtu:Dtur_1680, brh:RBRH_01407, fmo:C4N19_01680, upv:EJN92_03410, bam:Bamb_0825, fmo:C4N19_05370, bip:Bint_1051, pmo:Pmob_0855, fmo:C4N19_04990

Subsystem: Streptomycin biosynthesis